Glycerophospholipid metabolism in Saccharolobus solfataricus P2
Subsystem of No description (dengxiao01/model_contorl), a genome-scale metabolic model of Saccharolobus solfataricus P2. It holds 3 reactions and 3 genes.
The model file names no subsystems; reactions are grouped by the subsystem or pathway that their identifiers have in BiGG, VMH, KEGG or MetaCyc, so a group may be only a fragment of its pathway.

1. mnxr108944, EC 2.5.1.42
   diphosphate + 2,3-bis-O-(geranylgeranyl)-sn-glycerol 1-phosphate ⇌ (2E,6E,10E)-geranylgeranyl diphosphate + sn-3-O-(geranylgeranyl)glycerol 1-phosphate  (generic compartment 1)
   Genes: ubiA-2;SSO0583;C21_016

2. mnxr109760, EC 1.1.1.2, 1.1.1.21, 1.1.1.261
   H(+) + NADPH + dihydroxyacetone phosphate ⇌ NADP(+) + sn-glycerol 1-phosphate  (generic compartment 1)
   Genes: egsA;gldA;SSO0760

3. mnxr112455, EC 2.7.7.67
   CTP + H(+) + 2,3-bis-O-(geranylgeranyl)-sn-glycerol 1-phosphate ⇌ diphosphate + CDP-2,3-bis-O-(geranylgeranyl)-sn-glycerol  (generic compartment 1)
   Genes: carS;SSO0776;C40_012

Genes: ubiA-2;SSO0583;C21_016, egsA;gldA;SSO0760, carS;SSO0776;C40_012